Arginine and proline metabolism in Gardnerella vaginalis
Subsystem of 2702.343 (emmamglass/bacterialvaginosis_interactions), a genome-scale metabolic model of Gardnerella vaginalis. It holds 13 reactions and 11 genes.
The model file names no subsystems; reactions are grouped by the subsystem or pathway that their identifiers have in BiGG, VMH, KEGG or MetaCyc, so a group may be only a fragment of its pathway.
The model names genes by KEGG entries, such as vei:Veis_0353. These are probably homologs, not this organism's own genes.

1. 4-Guanidinobutanamide amidohydrolase (rxn38142_c), EC 3.5.1.4
   4-Guanidinobutanamide + H2O -> 4-Guanidinobutanoate + NH3  (cytosol)
   Genes: vei:Veis_0353 or lagg:B0E33_10030

2. HPROa (rxn30397_c), EC 1.5.1.2
   trans-4-Hydroxy-L-proline + NAD <-> 3-Hydroxy-L-1-pyrroline-5-carboxylate + NADH + 2 H+  (cytosol)
   Genes: gvh:HMPREF9231_0861

3. L-hydroxyproline dehydrogenase (NADP) (rxn30398_c), EC 1.5.1.2
   NADP + trans-4-Hydroxy-L-proline <-> NADPH + 2 H+ + 3-Hydroxy-L-1-pyrroline-5-carboxylate  (cytosol)
   Genes: gvh:HMPREF9231_0861

4. L-Ornithine Ammonia-Lyase (Cyclizing; L-Proline-Forming) (rxn00471_c), EC 4.3.1.12
   Ornithine -> L-Proline + NH3  (cytosol)
   Genes: car:cauri_1343

5. 1-pyrroline-5-carboxylate reductase (rxn38909_c), EC 1.5.1.2
   L-Proline + NADP <-> 1-Pyrroline-5-carboxylate + NADPH + 2 H+  (cytosol)
   Genes: gvh:HMPREF9231_0861

6. 1-pyrroline-5-carboxylate reductase (rxn38910_c), EC 1.5.1.2
   NAD + L-Proline <-> NADH + 2 H+ + 1-Pyrroline-5-carboxylate  (cytosol)
   Genes: gvh:HMPREF9231_0861

7. Proline Racemase (rxn00933_c), EC 5.1.1.4
   L-Proline -> D-Proline  (cytosol)
   Genes: hdi:HDIA_0807

8. rxn05124 (rxn05124_c), EC 1.4.3.-, 1.4.3.M3
   O2 + gamma-L-Glutamylputrescine + H2O -> gamma-glutamyl-gamma-butyraldehyde + H2O2 + NH3  (cytosol)
   Genes: bac:BamMC406_5161

9. Acetyl-Coa:Putrescine N-Acetyltransferase (rxn00855_c), EC 2.3.1.57
   Putrescine + Acetyl-CoA -> N-Acetylputrescine + CoA + H+  (cytosol)
   Genes: frf:LO80_03075

10. L-erythro-4-Hydroxyglutamate:2-oxoglutarate aminotransferase (rxn32253_c), EC 2.6.1.1, 2.6.1.23
   (2S,4R)-2-amino-4-hydroxypentanedioate + 2-Oxoglutarate <-> (2R)-2-hydroxy-4-oxopentanedioate + L-Glutamate  (cytosol)
   Genes: gvh:HMPREF9231_1230

11. ATP-L-glutamate 5-phosphotransferase (rxn38123_c), EC 2.7.2.11
   ATP + L-Glutamate <-> ADP + L-Glutamyl 5-phosphate  (cytosol)
   Genes: gvh:HMPREF9231_1231

12. Glutamate-5-Semialdehyde Dehydrogenase, Glyoxysome (rxn34567_c), EC 1.2.1.41
   NADPH + H+ + L-Glutamyl 5-phosphate -> L-Glutamate5-semialdehyde + NADP + Phosphate  (cytosol)
   Genes: gvh:HMPREF9231_0705

13. Amino-Acid N-Acetyltransferase (rxn33610_c), EC 2.3.1.1
   Acetyl-CoA + L-Glutamate -> N-Acetyl-L-glutamate + CoA + H+  (cytosol)
   Genes: cig:E7741_00380

Genes: gvh:HMPREF9231_1231, vei:Veis_0353, lagg:B0E33_10030, gvh:HMPREF9231_0861, car:cauri_1343, bac:BamMC406_5161, frf:LO80_03075, cig:E7741_00380, gvh:HMPREF9231_1230, hdi:HDIA_0807, gvh:HMPREF9231_0705